One subsystem of 1308.0 (lanl/friendlyNets), a genome-scale metabolic model of Streptococcus thermophilus: 9 reactions and 7 genes.
The model file names no subsystems; reactions are grouped by the subsystem or pathway that their identifiers have in BiGG, VMH, KEGG or MetaCyc, so a group may be only a fragment of its pathway.

reaction | equation | compartment | EC | gene rule | PMID
N-Acetyl-D-glucosamine-6-phosphate amidohydrolase | N-Acetyl-D-glucosamine 6-phosphate + H2O <-> Acetate + D-Glucosamine phosphate | cytosol | 3.5.1.25 | QYK21788.1 | -
D-glucosamine-6-phosphate aminohydrolase (ketol isomerizing) | H2O + D-Glucosamine phosphate -> NH3 + D-fructose-6-phosphate | cytosol | 3.5.99.6 | QYK21817.1 | -
D-Glucosamine 1-phosphate 1,6-phosphomutase | D-Glucosamine1-phosphate <-> D-Glucosamine phosphate | cytosol | 5.4.2.10 | QYK20832.1 | -
UDP-N-acetylmuramate:NADP+ oxidoreductase | NADP + UDP-MurNAc <-> UDP-N-acetylglucosamine enolpyruvate + NADPH + H+ | cytosol | 1.1.1.158, 1.3.1.98 | QYK22247.1 | -
Acetyl-CoA:D-glucosamine-1-phosphate N-acetyltransferase | D-Glucosamine1-phosphate + Acetyl-CoA -> N-Acetyl-D-glucosamine1-phosphate + CoA + H+ | cytosol | 2.3.1.157 | QYK21840.1 and QYK21840.1 | -
UTP:N-acetyl-alpha-D-glucosamine-1-phosphate uridylyltransferase | UTP + N-Acetyl-D-glucosamine1-phosphate -> PPi + UDP-N-acetylglucosamine | cytosol | 2.7.7.23 | QYK21840.1 and QYK21840.1 | -
Phosphoenolpyruvate:UDP-N-acetyl-D-glucosamine 1-carboxyvinyl-transferase | UDP-N-acetylglucosamine + Phosphoenolpyruvate -> Phosphate + UDP-N-acetylglucosamine enolpyruvate | cytosol | 2.5.1.7 | QYK20751.1 or QYK21055.1 | -
UDP-N-acetyl-D-glucosamine 4-epimerase | UDP-N-acetylglucosamine -> UDP-N-acetyl-D-galactosamine | cytosol | 5.1.3.2, 5.1.3.7 | - | -
UDP-N-acetyl-D-glucosamine 2-epimerase | UDP-N-acetylglucosamine -> UDP-N-acetyl-D-mannosamine | cytosol | 5.1.3.14 | - | -

Genes: QYK21788.1, QYK21817.1, QYK22247.1, QYK20751.1, QYK21055.1, QYK21840.1, QYK20832.1

Subsystem: Amino sugar and nucleotide sugar metabolism